A. shahii H1 (complicatedZ/CGP): Reactions with no subsystem
Organism: an organism or community that the file does not name
165 reactions and 170 genes.

- 24 UDP-glucose + Palmitoyllipoteichoic acid (n=24), linked, unsubstituted ⇌ 24 UDP + Palmitoyllipoteichoic acid (n=24), linked, glucose substituted in the cytosol. palmitoyl-lipoteichoic acid synthesis (n=24), linked, glucose substituted (EC 2.4.1.52), encoded by MIGLMCHO_00815.
- ATP + CoA + fa6 → PPi + AMP + fa6coa in the cytosol. FACOAL160(ISO) (EC 6.2.1.3), encoded by MIGLMCHO_00243 or MIGLMCHO_01356 or MIGLMCHO_01704.
- CoA + Myristoyl-ACP ⇌ Myristoyl-CoA + ACP in the cytosol. [Acyl-carrier-protein] acetyltransferase, encoded by MIGLMCHO_01300.
- CoA + H+ + Octodecanoyl-ACP ⇌ strcoa + ACP in the cytosol. stearyl-ACP:[acyl-carrier-protein] transferase (EC 2.3.1.3), encoded by MIGLMCHO_01300 or MIGLMCHO_01468.
- ATP + ACP + hexadecenoate → PPi + AMP + 2 H+ + Hexadecenoyl-ACP in the cytosol. acyl-[acyl-carrier-protein] synthetase  (n-C16:1) (EC 6.2.1.20), encoded by MIGLMCHO_00120.
- ATP + ddca + ACP → PPi + AMP + H+ + Dodecanoyl-ACP in the cytosol. laurate-[acyl-carrier-protein] ligase (EC 6.2.1.20), encoded by MIGLMCHO_00120.
- Glycerol-3-phosphate + Dodecanoyl-ACP → ACP + 1-dodecanoyl-sn-glycerol 3-phosphate in the cytosol. glycerol-3-phosphate acyltransferase (C12:0) (EC 2.3.1.15), encoded by MIGLMCHO_00120.
- ATP + ACP + tetradecenoate → PPi + AMP + 2 H+ + Tetradecenoyl-ACP in the cytosol. acyl-[acyl-carrier-protein] synthetase  (n-C14:1) (EC 6.2.1.20), encoded by MIGLMCHO_00120.
- 2 H+ + Glycerol-3-phosphate + Tetradecenoyl-ACP → ACP + 1-tetradec-7-enoyl-sn-glycerol 3-phosphate in the cytosol. glycerol-3-phosphate acyltransferase (C14:1) (EC 2.3.1.15), encoded by MIGLMCHO_00120.
- 0.031 DNA + 0.563 Protein + 0.21 mRNA + 0.00280458 CoA + 0.00280458 ACP + 0.00280458 NAD + 0.00280458 NADP + 0.00280458 K+ + 0.00280458 Mg + 0.00280458 fe3 + 0.00280458 Ca2+ + 0.00280458 Cl- + 0.00280458 Co2+ + 0.00280458 Cu2+ + 0.00280458 FAD + 0.00280458 Fe2+ + 0.00280458 Mn2+ + 0.00280458 Sulfate + 0.00280458 Zn2+ + 0.00280458 Pyridoxal phosphate + 0.00280458 Riboflavin + 0.00280458 S-Adenosyl-L-methionine + 0.00280458 10-Formyltetrahydrofolate + 0.00280458 Tetrahydrofolate + 0.00280458 5-Methyltetrahydrofolate + 0.00280458 GSH + 0.00280458 Heme + 0.00280458 Siroheme + 0.00280458 Spermidine + 0.00280458 Putrescine + 0.00280458 TPP + 0.00280458 Ubiquinone-8 + 0.00280458 2-Demethylmenaquinone 8 + 0.00280458 Menaquinone 8 + 0.00280458 Calomide + 0.00280458 BIOT + 0.00280458 UDP-N-acetylglucosamine + 0.00280458 FMN + 0.0311018 Stearoylcardiolipin (B. subtilis) + 0.0311018 Phosphatidylglycerol dioctadecanoyl + 0.0311018 phosphatidylethanolamine dioctadecanoyl + 0.0250024 core oligosaccharide lipid A + 0.0250024 Bactoprenyl diphosphate + 0.0250024 Peptidoglycan polymer (n subunits) + 40 ATP + 40 H2O → 0.00280458 apo-ACP + 39.9972 Phosphate + 0.00280458 Dimethylbenzimidazole + 0.00280458 Cobinamide + 0.0250024 Peptidoglycan polymer (n-1 subunits) + 40 ADP + 40 H+ + Biomass in the cytosol. GramNegativeBiomass, no gene assigned.
- Undecaprenyl-diphospho-N-acetylmuramoyl--N-acetylglucosamine-L-ala-D-glu-meso-2-6-diaminopimeloyl-D-ala-D-ala + Peptidoglycan polymer (n-1 subunits) ⇌ Bactoprenyl diphosphate + Peptidoglycan polymer (n subunits) in the cytosol. Peptidoglycan subunit synthesis, encoded by MIGLMCHO_00547 or MIGLMCHO_01958.
- H2O + gly-asp-L ⇌ Glycine + L-Aspartate in the cytosol. aminopeptidase (EC 3.4.13.18), encoded by MIGLMCHO_02229.
- H2O + Gly-Phe ⇌ Glycine + L-Phenylalanine in the cytosol. Gly-Phe aminopeptidase (EC 3.4.11.2), encoded by MIGLMCHO_02229.
- H2O + L-alanylglycine ⇌ Glycine + L-Alanine in the cytosol. aminopeptidase (EC 3.4.13.18), encoded by MIGLMCHO_02229.
- H2O + Gly-Tyr ⇌ Glycine + L-Tyrosine in the cytosol. Gly-Try aminopeptidase (EC 3.4.11.2), encoded by MIGLMCHO_02229.
- H2O + Gly-Gln ⇌ Glycine + L-Glutamine in the cytosol. aminopeptidase (EC 3.4.13.18), encoded by MIGLMCHO_02229.
- H2O + Gly-Cys ⇌ Glycine + L-Cysteine in the cytosol. Gly-Cys aminopeptidase (EC 3.4.11.2), encoded by MIGLMCHO_02229.
- H2O + gly-glu-L ⇌ L-Glutamate + Glycine in the cytosol. methionyl aminopeptidase, encoded by MIGLMCHO_02229.
- ATP + L-Glutamate + 10-Formyltetrahydrofolate → ADP + Phosphate + H+ + 10-Formyl-THF-L-glutamate in the cytosol. 10-Formyltetrahydrofolate:L-glutamate ligase (ADP-forming) (EC 6.3.2.12, 6.3.2.17), encoded by MIGLMCHO_00917 and MIGLMCHO_00917.
- H2O + ala-L-glu-L ⇌ L-Glutamate + L-Alanine in the cytosol. methionyl aminopeptidase, encoded by MIGLMCHO_02229.
- 0.388589 L-Glutamate + 0.904338 Glycine + 0.759012 L-Alanine + 0.506271 L-Lysine + 0.356206 L-Aspartate + 0.437557 L-Arginine + 0.388589 L-Glutamine + 0.318295 L-Serine + 0.226677 L-Methionine + 0.0837204 L-Tryptophan + 0.274066 L-Phenylalanine + 0.21404 L-Tyrosine + 0.135058 L-Cysteine + 0.665814 L-Leucine + 0.140587 L-Histidine + 0.326983 L-Proline + 0.356206 L-Asparagine + 0.624744 L-Valine + 0.374372 L-Threonine + 0.428869 L-Isoleucine ⇌ Protein + 7.91 H2O in the cytosol. Protein synthesis (B. subtilis), encoded by MIGLMCHO_01006 or MIGLMCHO_02637 or MIGLMCHO_02640 or (MIGLMCHO_01735 and MIGLMCHO_02217 and MIGLMCHO_02439 and MIGLMCHO_00632 and MIGLMCHO_00239 and MIGLMCHO_02639 and MIGLMCHO_02247 and MIGLMCHO_00076 and MIGLMCHO_02232 and MIGLMCHO_02234 and MIGLMCHO_02807 and MIGLMCHO_01183 and MIGLMCHO_02237 and MIGLMCHO_00005 and MIGLMCHO_00652 and MIGLMCHO_02226 and MIGLMCHO_02808 and MIGLMCHO_00255 and MIGLMCHO_02243 and MIGLMCHO_00438 and MIGLMCHO_00004 and MIGLMCHO_02246 and MIGLMCHO_02252 and MIGLMCHO_02809 and MIGLMCHO_02250 and MIGLMCHO_01196 and MIGLMCHO_00661 and MIGLMCHO_01548 and MIGLMCHO_02240 and MIGLMCHO_00871 and MIGLMCHO_00633 and MIGLMCHO_01204 and MIGLMCHO_02248 and MIGLMCHO_02238 and MIGLMCHO_01191 and MIGLMCHO_02231 and MIGLMCHO_02299 and MIGLMCHO_02249 and MIGLMCHO_02258 and MIGLMCHO_02527 and MIGLMCHO_03053 and MIGLMCHO_02244 and MIGLMCHO_01601 and MIGLMCHO_00628 and MIGLMCHO_02241 and MIGLMCHO_00102 and MIGLMCHO_02638 and MIGLMCHO_02235 and MIGLMCHO_01076 and MIGLMCHO_02236 and MIGLMCHO_00631 and MIGLMCHO_02227 and MIGLMCHO_02254 and MIGLMCHO_01709 and MIGLMCHO_00825 and MIGLMCHO_02233 and MIGLMCHO_02222 and MIGLMCHO_02224 and MIGLMCHO_01381 and MIGLMCHO_02626 and MIGLMCHO_02528 and MIGLMCHO_02255 and MIGLMCHO_02446 and MIGLMCHO_02225 and MIGLMCHO_02245 and MIGLMCHO_00229 and MIGLMCHO_02242 and MIGLMCHO_00075 and MIGLMCHO_02239) or MIGLMCHO_00323.
- H2O + ala-L-Thr-L ⇌ L-Alanine + L-Threonine in the cytosol. methionyl aminopeptidase, encoded by MIGLMCHO_02229.
- H2O + Ala-Gln ⇌ L-Alanine + L-Glutamine in the cytosol. aminopeptidase (EC 3.4.13.18), encoded by MIGLMCHO_02229.
- H2O + ala-L-asp-L ⇌ L-Alanine + L-Aspartate in the cytosol. aminopeptidase (EC 3.4.13.18), encoded by MIGLMCHO_02229.
- H2O + Ala-His ⇌ L-Alanine + L-Histidine in the cytosol. aminopeptidase (EC 3.4.13.18), encoded by MIGLMCHO_02229.
- H2O + H+ + met-L-ala-L ⇌ L-Alanine + L-Methionine in the cytosol. methionyl aminopeptidase, encoded by MIGLMCHO_02229.
- H2O + Gly-Met ⇌ Glycine + L-Methionine in the cytosol. aminopeptidase (EC 3.4.13.18), encoded by MIGLMCHO_02229.
- H2O + Gly-Leu ⇌ Glycine + L-Leucine in the cytosol. Gly-Leu aminopeptidase (EC 3.4.11.2), encoded by MIGLMCHO_02229.
- H2O + gly-asn-L ⇌ Glycine + L-Asparagine in the cytosol. methionyl aminopeptidase, encoded by MIGLMCHO_02229.
- H+ + Myristoyl-ACP + 1-tetradecanoyl-sn-glycerol 3-phosphate → ACP + 1,2-ditetradecanoyl-sn-glycerol 3-phosphate in the cytosol. 1-tetradecanoyl-sn-glycerol 3-phosphate O-acyltransferase (n-C14:0) (EC 2.3.1.51), encoded by MIGLMCHO_02929.
- CTP + 1,2-ditetradecanoyl-sn-glycerol 3-phosphate → PPi + H+ + CDP-1,2-ditetradecanoylglycerol in the cytosol. CDP-diacylglycerol synthetase (n-C14:0) (EC 2.7.7.41), encoded by MIGLMCHO_01210.
- L-Serine + CDP-1,2-ditetradecanoylglycerol → CMP + 2 H+ + phosphatidylserine ditetradecanoyl in the cytosol. Phosphatidylserine syntase (n-C14:0) (EC 2.7.8.8), encoded by MIGLMCHO_01105.
- 2 H+ + phosphatidylserine ditetradecanoyl → CO2 + phosphatidylethanolamine ditetradecanoyl in the cytosol. Phosphatidylserine decarboxylase (n-C14:0) (EC 4.1.1.65), encoded by MIGLMCHO_01211.
- CTP + 1,2-diisohexadecanoyl-sn-glycerol 3-phosphate → PPi + H+ + CDP-1,2-diisohexadecanoylglycerol in the cytosol. isohexadecanoyl-phosphatidate cytidylyltransferase (EC 2.7.7.41), encoded by MIGLMCHO_01210.
- L-Serine + CDP-1,2-diisohexadecanoylglycerol → CMP + 2 H+ + Diisohexadecanoylphosphatidylserine in the cytosol. isohexadecanoyl-CDPdiacylglycerol-serine O-phosphatidyltransferase (EC 2.7.8.8), encoded by MIGLMCHO_01105.
- 2 H+ + Diisohexadecanoylphosphatidylserine → CO2 + Diisohexadecanoylphosphatidylethanolamine in the cytosol. isohexadecanoyl-phosphatidylserine decarboxylase (EC 4.1.1.65), encoded by MIGLMCHO_01211.
- H2O + LACT ⇌ D-Glucose + Galactose in the cytosol. Lactose galactohydrolase (EC 3.2.1.108, 3.2.1.23), encoded by MIGLMCHO_01352 or MIGLMCHO_00490 or MIGLMCHO_00418 or MIGLMCHO_00717 or MIGLMCHO_01541 or MIGLMCHO_00785 or MIGLMCHO_00781 or MIGLMCHO_01075 or MIGLMCHO_01952 or MIGLMCHO_02450 or MIGLMCHO_02451 or MIGLMCHO_00839 or MIGLMCHO_02454.
- H2O + Maltopentaose ⇌ D-Glucose + Maltotetraose in the cytosol. Maltodextrin glucosidase (maltopentaose), encoded by MIGLMCHO_01283.
- H2O + Maltohexaose ⇌ D-Glucose + Maltopentaose in the cytosol. Maltodextrin glucosidase (maltohexaose), encoded by MIGLMCHO_01283.
- Phosphate + Maltopentaose ⇌ Glucose-1-phosphate + Maltotetraose in the cytosol. Maltodextrin phosphorylase (maltopentaose), encoded by MIGLMCHO_00813.
- Phosphate + Glycogen ⇌ Glucose-1-phosphate + glycogen(n-1) in the cytosol. 1,4-alpha-glucan-branching enzyme, encoded by MIGLMCHO_00813.
- Phosphate + Maltohexaose ⇌ Glucose-1-phosphate + Maltopentaose in the cytosol. Maltodextrin phosphorylase (maltohexaose), encoded by MIGLMCHO_00813.
- CTP + 1,2-ditetradec-7-enoyl-sn-glycerol 3-phosphate → PPi + H+ + CDP-1,2-ditetradec-7-enoylglycerol in the cytosol. CDP-diacylglycerol synthetase (n-C14:1) (EC 2.7.7.41), encoded by MIGLMCHO_01210.
- L-Serine + CDP-1,2-ditetradec-7-enoylglycerol → CMP + 2 H+ + phosphatidylserine ditetradec-7-enoyl in the cytosol. Phosphatidylserine syntase (n-C14:1) (EC 2.7.8.8), encoded by MIGLMCHO_01105.
- 2 H+ + phosphatidylserine ditetradec-7-enoyl → CO2 + phosphatidylethanolamine ditetradec-7-enoyl in the cytosol. Phosphatidylserine decarboxylase (n-C14:1) (EC 4.1.1.65), encoded by MIGLMCHO_01211.
- NADH + H+ + 6-methyl-trans-oct-2-enoyl-ACP → NAD + 6-methyl-octanoyl-ACP in the cytosol. 6-methyl-trans-oct-2-enoyl-ACP:NAD+ oxidoreductase (A-specific) (EC 1.3.1.0), encoded by MIGLMCHO_02652.
- 5-methyl-3-hydroxy-hexanoyl-ACP ⇌ H2O + 5-methyl-trans-hex-2-enoyl-ACP in the cytosol. 5-methyl-3-hydroxy-hexanoyl-ACP hydro-lyase (EC 4.2.1.0), encoded by MIGLMCHO_03039.
- NADH + H+ + 5-methyl-trans-hex-2-enoyl-ACP → NAD + 5-methyl-hexanoyl-ACP in the cytosol. 5-methyl-trans-hex-2-enoyl-ACP:NAD+ oxidoreductase (A-specific) (EC 1.3.1.0), encoded by MIGLMCHO_02652.
- H2O + Glycerophosphoglycerol → H+ + Glycerol-3-phosphate + Glycerol in the cytosol. Glycerophosphodiester phosphodiesterase (Glycerophosphoglycerol) (EC 3.1.4.46), encoded by MIGLMCHO_03127 or MIGLMCHO_01159 or MIGLMCHO_00788 or MIGLMCHO_01296 or MIGLMCHO_00765.
- H2O + Glycerophosphoserine ⇌ L-Serine + H+ + Glycerol-3-phosphate in the cytosol. Glycerophosphodiester phosphodiesterase (Glycerophosphoserine) (EC 3.1.4.46), encoded by MIGLMCHO_03127 or MIGLMCHO_01159 or MIGLMCHO_00788 or MIGLMCHO_01296 or MIGLMCHO_00765.
- L-Serine + CDP-1,2-diisotetradecanoylglycerol → CMP + 2 H+ + Diisotetradecanoylphosphatidylserine in the cytosol. isotetradecanoyl-CDPdiacylglycerol-serine O-phosphatidyltransferase (EC 2.7.8.8), encoded by MIGLMCHO_01105.
- 2 H+ + Diisotetradecanoylphosphatidylserine → CO2 + Diisotetradecanoylphosphatidylethanolamine in the cytosol. isotetradecanoyl-phosphatidylserine decarboxylase (EC 4.1.1.65), encoded by MIGLMCHO_01211.
- L-Serine + CDP-1,2-dihexadec-9-enoylglycerol → CMP + 2 H+ + phosphatidylserine dihexadec-9-enoyl in the cytosol. Phosphatidylserine syntase (n-C16:1) (EC 2.7.8.8), encoded by MIGLMCHO_01105.
- 2 H+ + phosphatidylserine dihexadec-9-enoyl → CO2 + phosphatidylethanolamine dihexadec-9enoyl in the cytosol. Phosphatidylserine decarboxylase (n-C16:1) (EC 4.1.1.65), encoded by MIGLMCHO_01211.
- L-Serine + CDP-1,2-dianteisopentadecanoylglycerol → CMP + 2 H+ + Dianteisopentadecanoylphosphatidylserine in the cytosol. anteisopentadecanoyl-CDPdiacylglycerol-serine O-phosphatidyltransferase (EC 2.7.8.8), encoded by MIGLMCHO_01105.
- 2 H+ + Dianteisopentadecanoylphosphatidylserine → CO2 + Dianteisopentadecanoylphosphatidylethanolamine in the cytosol. anteisopentadecanoyl-phosphatidylserine decarboxylase (EC 4.1.1.65), encoded by MIGLMCHO_01211.
- L-Serine + CDP-1,2-dianteisoheptadecanoylglycerol → CMP + 2 H+ + Dianteisoheptadecanoylphosphatidylserine in the cytosol. anteisoheptadecanoyl-CDPdiacylglycerol-serine O-phosphatidyltransferase (EC 2.7.8.8), encoded by MIGLMCHO_01105.
- 2 H+ + Dianteisoheptadecanoylphosphatidylserine → CO2 + Dianteisoheptadecanoylphosphatidylethanolamine in the cytosol. anteisoheptadecanoyl-phosphatidylserine decarboxylase (EC 4.1.1.65), encoded by MIGLMCHO_01211.
- L-Serine + CDP-1,2-dioctadecanoylglycerol → CMP + 2 H+ + phosphatidylserine dioctadecanoyl in the cytosol. Phosphatidylserine syntase (n-C18:0) (EC 2.7.8.8), encoded by MIGLMCHO_01105.
- 2 H+ + phosphatidylserine dioctadecanoyl → CO2 + phosphatidylethanolamine dioctadecanoyl in the cytosol. Phosphatidylserine decarboxylase (n-C18:0) (EC 4.1.1.65), encoded by MIGLMCHO_01211.
- L-Serine + CDP-1,2-didodecanoylglycerol → CMP + 2 H+ + phosphatidylserine didodecanoyl in the cytosol. Phosphatidylserine syntase (n-C12:0) (EC 2.7.8.8), encoded by MIGLMCHO_01105.
- 2 H+ + phosphatidylserine didodecanoyl → CO2 + phosphatidylethanolamine didodecanoyl in the cytosol. Phosphatidylserine decarboxylase (n-C12:0) (EC 4.1.1.65), encoded by MIGLMCHO_01211.
- L-Serine + CDP-1,2-diisopentadecanoylglycerol → CMP + 2 H+ + Diisopentadecanoylphosphatidylserine in the cytosol. isopentadecanoyl-CDPdiacylglycerol-serine O-phosphatidyltransferase (EC 2.7.8.8), encoded by MIGLMCHO_01105.
- 2 H+ + Diisopentadecanoylphosphatidylserine → CO2 + Diisopentadecanoylphosphatidylethanolamine in the cytosol. isopentadecanoyl-phosphatidylserine decarboxylase (EC 4.1.1.65), encoded by MIGLMCHO_01211.
- L-Serine + CDP-1,2-diisoheptadecanoylglycerol → CMP + 2 H+ + Diisoheptadecanoylphosphatidylserine in the cytosol. isoheptadecanoyl-CDPdiacylglycerol-serine O-phosphatidyltransferase (EC 2.7.8.8), encoded by MIGLMCHO_01105.
- 2 H+ + Diisoheptadecanoylphosphatidylserine → CO2 + Diisoheptadecanoylphosphatidylethanolamine in the cytosol. isoheptadecanoyl-phosphatidylserine decarboxylase (EC 4.1.1.65), encoded by MIGLMCHO_01211.
- L-Serine + CDP-1,2-dioctadec-11-enoylglycerol → CMP + 2 H+ + phosphatidylserine dioctadec-11-enoyl in the cytosol. Phosphatidylserine syntase (n-C18:1) (EC 2.7.8.8), encoded by MIGLMCHO_01105.
- 2 H+ + phosphatidylserine dioctadec-11-enoyl → CO2 + phosphatidylethanolamine dioctadec-11-enoyl in the cytosol. Phosphatidylserine decarboxylase (n-C18:1) (EC 4.1.1.65), encoded by MIGLMCHO_01211.
- L-Serine + CDP-1,2-dihexadecanoylglycerol → CMP + 2 H+ + phosphatidylserine dihexadecanoyl in the cytosol. Phosphatidylserine syntase (n-C16:0) (EC 2.7.8.8), encoded by MIGLMCHO_01105.
- 2 H+ + phosphatidylserine dihexadecanoyl → CO2 + phosphatidylethanolamine dihexadecanoyl in the cytosol. Phosphatidylserine decarboxylase (n-C16:0) (EC 4.1.1.65), encoded by MIGLMCHO_01211.
- 2 H+ + Glycerol-3-phosphate + Palmitoyl-ACP → ACP + 1-hexadecanoyl-sn-glycerol 3-phosphate in the cytosol. glycerol-3-phosphate acyltransferase (C16:0) (EC 2.3.1.15), encoded by MIGLMCHO_00120.
- NADH + H+ + Menaquinone 8 → NAD + Menaquinol 8 in the cytosol. NADH dehydrogenase (menaquinone-8 & 0 protons) (EC 1.6.5.3), encoded by MIGLMCHO_01839.
- 7-methyl-3-hydroxy-octanoyl-ACP ⇌ H2O + 7-methyl-trans-oct-2-enoyl-ACP in the cytosol. 7-methyl-3-hydroxy-octanoyl-ACP hydro-lyase (EC 4.2.1.0), encoded by MIGLMCHO_03039.
- NADH + H+ + 7-methyl-trans-oct-2-enoyl-ACP → NAD + 7-methyl-octanoyl-ACP in the cytosol. 7-methyl-trans-oct-2-enoyl-ACP:NAD+ oxidoreductase (A-specific) (EC 1.3.1.0), encoded by MIGLMCHO_02652.
- NADH + H+ + 12-methyl-trans-tetra-dec-2-enoyl-ACP → NAD + 12-methyl-tetra-decanoyl-ACP in the cytosol. 12-methyl-trans-tetra-dec-2-enoyl-ACP:NAD+ oxidoreductase (A-specific) (EC 1.3.1.0), encoded by MIGLMCHO_02652.
- NADH + H+ + 2-Demethylmenaquinone 8 → NAD + 2-Demethylmenaquinol 8 in the cytosol. quinone reductase (EC 1.6.5.2, 1.6.5.3), encoded by MIGLMCHO_01839.
- S-Dihydroorotate + Menaquinone 8 → Orotate + Menaquinol 8 in the cytosol. dihydroorotic acid (menaquinone-8) (EC 1.3.3.1), encoded by MIGLMCHO_02565.
- H2O + ATP + Selenomethionine → Phosphate + PPi + H+ + Se-Adenosylselenomethionine in the cytosol. ATP:L-selenomethione S-adenosyltransferase (EC 2.5.1.6), encoded by MIGLMCHO_00272.
- NAD + TTP → NADP + H+ + dTDP in the cytosol. NAD kinase (dTTP) (EC 2.7.1.23), encoded by MIGLMCHO_02491.
- H2O + gly-pro-L → Glycine + L-Proline in the cytosol. methionyl aminopeptidase, encoded by MIGLMCHO_02229.
- ATP + CoA + fa4 → PPi + AMP + fa4coa in the cytosol. FACOAL150(anteiso) (EC 6.2.1.3), encoded by MIGLMCHO_00243 or MIGLMCHO_01356 or MIGLMCHO_01704.
- CTP + 1,2-diisotetradecanoyl-sn-glycerol 3-phosphate → PPi + H+ + CDP-1,2-diisotetradecanoylglycerol in the cytosol. isotetradecanoyl-phosphatidate cytidylyltransferase (EC 2.7.7.41), encoded by MIGLMCHO_01210.
- H2O + N-Acetyl-D-glucosamine(anhydrous)N-Acetylmuramyl-tetrapeptide ⇌ N-Acetyl-D-glucosamine + 1,6-anhydrous-N-Acetylmuramyl-tetrapeptide in the cytosol. N-Acetyl-D-glucosamine(anhydrous)N-Acetylmuramyl-tetrapeptide beta -1,4-N-acetylglucosaminidase, encoded by MIGLMCHO_01711 or MIGLMCHO_00585.
- H2O + 1,6-anhydrous-N-Acetylmuramyl-tetrapeptide ⇌ L-alanine-D-glutamate-meso-2,6-diaminoheptanedioate-D-alanine + 1,6-anhydrous-N-Acetylmuramate in the cytosol. anhydrous-N-Acetylmuramyl-tetrapeptide amidase, encoded by MIGLMCHO_00186.
- H2O + N-Acetyl-D-glucosamine(anhydrous)N-Acetylmuramyl-tetrapeptide ⇌ L-alanine-D-glutamate-meso-2,6-diaminoheptanedioate-D-alanine + N-Acetyl-D-glucosamine(anhydrous)N-Acetylmuramic acid in the cytosol. N-Acetyl-D-glucosamine(anhydrous)N-Acetylmuramyl-tetrapeptide amidase, encoded by MIGLMCHO_00186.
- H2O + N-Acetyl-D-glucosamine(anhydrous)N-Acetylmuramyl-tripeptide ⇌ L-alanine-D-glutamate-meso-2,6-diaminoheptanedioate + N-Acetyl-D-glucosamine(anhydrous)N-Acetylmuramic acid in the cytosol. N-Acetyl-D-glucosamine(anhydrous)N-Acetylmuramyl-tripeptide amidase, encoded by MIGLMCHO_00186.
- H2O + 1,6-anhydrous-N-Acetylmuramyl-tripeptide ⇌ L-alanine-D-glutamate-meso-2,6-diaminoheptanedioate + 1,6-anhydrous-N-Acetylmuramate in the cytosol. anhydrous-N-Acetylmuramyl-tripeptide amidase, encoded by MIGLMCHO_00186.
- NADH + H+ + 8-methyl-trans-dec-2-enoyl-ACP → NAD + 8-methyl-decanoyl-ACP in the cytosol. 8-methyl-trans-dec-2-enoyl-ACP:NAD+ oxidoreductase (A-specific) (EC 1.3.1.0), encoded by MIGLMCHO_02652.
- NADH + H+ + 14-methyl-trans-pentadec-2-enoyl-ACP → NAD + 14-methyl-pentadecanoyl-ACP in the cytosol. 14-methyl-trans-pentadec-2-enoyl-ACP:NAD+ oxidoreductase (A-specific) (EC 1.3.1.0), encoded by MIGLMCHO_02652.
- NADH + H+ + 13-methyl-trans-tetra-dec-2-enoyl-ACP → NAD + 13-methyl-tetra-decanoyl-ACP in the cytosol. 13-methyl-trans-tetra-dec-2-enoyl-ACP:NAD+ oxidoreductase (A-specific) (EC 1.3.1.0), encoded by MIGLMCHO_02652.
- NADH + H+ + 10-methyl-trans-undec-2-enoyl-ACP → NAD + 10-methyl-undecanoyl-ACP in the cytosol. 10-methyl-trans-undec-2-enoyl-ACP:NAD+ oxidoreductase (A-specific) (EC 1.3.1.0), encoded by MIGLMCHO_02652.
- NADH + H+ + 6-methyl-trans-hept-2-enoyl-ACP → NAD + 6-methyl-heptanoyl-ACP in the cytosol. 6-methyl-trans-hept-2-enoyl-ACP:NAD+ oxidoreductase (A-specific) (EC 1.3.1.0), encoded by MIGLMCHO_02652.
- 11-methyl-3-hydroxy-dodecanoyl-ACP ⇌ H2O + 11-methyl-trans-dodec-2-enoyl-ACP in the cytosol. 11-methyl-3-hydroxy-dodecanoyl-ACP hydro-lyase (EC 4.2.1.0), encoded by MIGLMCHO_03039.
- NADH + H+ + 11-methyl-trans-dodec-2-enoyl-ACP → NAD + 11-methyl-dodecanoyl-ACP in the cytosol. 11-methyl-trans-dodec-2-enoyl-ACP:NAD+ oxidoreductase (A-specific) (EC 1.3.1.0), encoded by MIGLMCHO_02652.
- H+ + dATP + GMP ⇌ GDP + dADP in the cytosol. guanylate kinase (GMP:dATP), encoded by MIGLMCHO_01590.
- (R)-3-hydroxy-cis-dodec-5-enoyl-[acyl-carrier protein] ⇌ H2O + trans-3-cis-5-dodecenoyl-[acyl-carrier protein] in the cytosol. 3-hydroxyacyl-[acyl-carrier-protein] dehydratase (n-C12:1) (EC 4.2.1.61), encoded by MIGLMCHO_03039.
- CTP + 1,2-dioctadecanoyl-sn-glycerol 3-phosphate → PPi + H+ + CDP-1,2-dioctadecanoylglycerol in the cytosol. CDP-diacylglycerol synthetase (n-C18:0) (EC 2.7.7.41), encoded by MIGLMCHO_01210.
- CTP + 1,2-didodecanoyl-sn-glycerol 3-phosphate → PPi + H+ + CDP-1,2-didodecanoylglycerol in the cytosol. CDP-diacylglycerol synthetase (n-C12:0) (EC 2.7.7.41), encoded by MIGLMCHO_01210.
- 14-methyl-3-hydroxy-hexa-decanoyl-ACP ⇌ H2O + 14-methyl-trans-hexa-dec-2-enoyl-ACP in the cytosol. 14-methyl-3-hydroxy-hexa-decanoyl-ACP hydro-lyase (EC 4.2.1.0), encoded by MIGLMCHO_03039.
- NADH + H+ + 14-methyl-trans-hexa-dec-2-enoyl-ACP → NAD + 14-methyl-hexa-decanoyl-ACP in the cytosol. 14-methyl-trans-hexa-dec-2-enoyl-ACP:NAD+ oxidoreductase (A-specific) (EC 1.3.1.0), encoded by MIGLMCHO_02652.
- H2O + NAD + Aminoacetaldehyde → NADH + Glycine + 2 H+ in the cytosol. aldehyde dehydrogenase (aminoacetaldehyde, NAD), encoded by MIGLMCHO_02366.
- Acetyl-CoA + Maltose → CoA + Acetyl-maltose in the cytosol. Acetyl-CoA:maltose O-acetyltransferase (EC 2.3.1.79), encoded by MIGLMCHO_01917 or MIGLMCHO_01193.
- H2O + Ala-Leu → L-Alanine + L-Leucine in the cytosol. aminopeptidase (EC 3.4.13.18), encoded by MIGLMCHO_02229.
- 15-methyl-3-hydroxy-hexa-decanoyl-ACP ⇌ H2O + 15-methyl-trans-hexa-dec-2-enoyl-ACP in the cytosol. 15-methyl-3-hydroxy-hexa-decanoyl-ACP hydro-lyase (EC 4.2.1.0), encoded by MIGLMCHO_03039.
- NADH + H+ + 15-methyl-trans-hexa-dec-2-enoyl-ACP → NAD + 15-methyl-hexa-decanoyl-ACP in the cytosol. 15-methyl-trans-hexa-dec-2-enoyl-ACP:NAD+ oxidoreductase (A-specific) (EC 1.3.1.0), encoded by MIGLMCHO_02652.
- 24 UDP-glucose + Myristoyllipoteichoic acid (n=24), linked, unsubstituted ⇌ 24 UDP + Myristoyllipoteichoic acid (n=24), linked, glucose substituted in the cytosol. myristoyl-lipoteichoic acid synthesis (n=24), linked, glucose substituted (EC 2.4.1.52), encoded by MIGLMCHO_00815.
- ATP + CoA + fa12 → PPi + AMP + fa12coa in the cytosol. FACOAL170(anteiso) (EC 6.2.1.3), encoded by MIGLMCHO_00243 or MIGLMCHO_01356 or MIGLMCHO_01704.
- NADP + GDP-L-rhamnose ⇌ NADPH + H+ + GDP-4-oxo-L-rhamnose in the cytosol. dTDP-6-deoxy-L-mannose:NADP+ 4-oxidoreductase (EC 1.1.1.133), encoded by MIGLMCHO_01934.
- H2O + NAD + Glyoxalate ⇌ NADH + 2 H+ + Oxalate in the cytosol. aldehyde dehydrogenase (glyoxylate, NAD), encoded by MIGLMCHO_02366.
- CTP + 1,2-dihexadec-9-enoyl-sn-glycerol 3-phosphate → PPi + H+ + CDP-1,2-dihexadec-9-enoylglycerol in the cytosol. CDP-diacylglycerol synthetase (n-C16:1) (EC 2.7.7.41), encoded by MIGLMCHO_01210.
- CTP + 1,2-dianteisopentadecanoyl-sn-glycerol 3-phosphate → PPi + H+ + CDP-1,2-dianteisopentadecanoylglycerol in the cytosol. anteisopentadecanoyl-phosphatidate cytidylyltransferase (EC 2.7.7.41), encoded by MIGLMCHO_01210.
- H2O + Adenosine 3-5-bisphosphate → Phosphate + AMP in the cytosol. Adenosine 3',5'-bisphosphate 3'-phosphohydrolase (EC 3.1.3.7), encoded by MIGLMCHO_00071.
- 45 UDP-glucose + Prenol-45n teichoic acid ⇌ 45 UDP + Prenol-45n teichoic acid-glucose substituted in the cytosol. Poly(glycerol-phosphate) alpha-glucosyltransferase (EC 2.4.1.52), encoded by MIGLMCHO_00815.
- ATP + CoA + hexadecenoate → PPi + AMP + Hexadecenoyl-CoA in the cytosol. fatty-acid--CoA ligase (hexadecenoate), peroxisomal, encoded by MIGLMCHO_00243 or MIGLMCHO_01356 or MIGLMCHO_01704.
- ATP + D-Fructose → ADP + H+ + D-fructose-6-phosphate in the cytosol. ATP:D-fructose 6-phosphotransferase (EC 2.7.1.1, 2.7.1.4), encoded by MIGLMCHO_00238.
- D-mannose-6-phosphate ⇌ D-fructose-6-phosphate in the cytosol. D-mannose-6-phosphate aldose-ketose-isomerase (EC 5.3.1.8), encoded by MIGLMCHO_01319.
- D-glucose-6-phosphate ⇌ D-fructose-6-phosphate in the cytosol. D-glucose-6-phosphate aldose-ketose-isomerase (EC 5.3.1.9), encoded by MIGLMCHO_02511.
- H+ + Octadecenoyl-ACP + 1-octadec-11-enoyl-sn-glycerol 3-phosphate → ACP + 1,2-dioctadec-11-enoyl-sn-glycerol 3-phosphate in the cytosol. 1-octadec-7-enoyl-sn-glycerol 3-phosphate O-acyltransferase (n-C18:1) (EC 2.3.1.51), encoded by MIGLMCHO_02929.
- CTP + 1,2-dioctadec-11-enoyl-sn-glycerol 3-phosphate → PPi + H+ + CDP-1,2-dioctadec-11-enoylglycerol in the cytosol. CDP-diacylglycerol synthetase (n-C18:1) (EC 2.7.7.41), encoded by MIGLMCHO_01210.
- CTP + 1,2-dianteisoheptadecanoyl-sn-glycerol 3-phosphate → PPi + H+ + CDP-1,2-dianteisoheptadecanoylglycerol in the cytosol. anteisoheptadecanoyl-phosphatidate cytidylyltransferase (EC 2.7.7.41), encoded by MIGLMCHO_01210.
- R-3-Hydroxyoctadecanoyl-acyl-carrierprotein- ⇌ H2O + trans-octadec-2-enoyl-[acyl-carrier protein] in the cytosol. 3-hydroxyacyl-[acyl-carrier-protein] dehydratase (n-C18:0) (EC 4.2.1.61), encoded by MIGLMCHO_03039.
- NADH + H+ + trans-octadec-2-enoyl-[acyl-carrier protein] ⇌ NAD + Octadecanoyl-ACP in the cytosol. enoyl-[acyl-carrier-protein] reductase (NADH) (n-C18:0) (EC 1.3.1.9), encoded by MIGLMCHO_02652.
- 10-methyl-3-hydroxy-dodecanoyl-ACP ⇌ H2O + 10-methyl-trans-dodec-2-enoyl-ACP in the cytosol. 10-methyl-3-hydroxy-dodecanoyl-ACP hydro-lyase (EC 4.2.1.0), encoded by MIGLMCHO_03039.
- NADH + H+ + 10-methyl-trans-dodec-2-enoyl-ACP → NAD + 10-methyl-dodecanoyl-ACP in the cytosol. 10-methyl-trans-dodec-2-enoyl-ACP:NAD+ oxidoreductase (A-specific) (EC 1.3.1.0), encoded by MIGLMCHO_02652.
- hexadecanoyl-acp + Malonyl-acyl-carrierprotein- → CO2 + ACP + 3-Oxooctodecanoyl-ACP in the cytosol. 3-Oxooctodecanoyl-ACP:malonyl-[acyl-carrier-protein] C-acyltransferase (decarboxylating) (EC 2.3.1.0), encoded by MIGLMCHO_00119.
- NADPH + H+ + 3-Oxooctodecanoyl-ACP ⇌ NADP + 3-Hydroxyoctodecanoyl-ACP in the cytosol. 3-Hydroxyoctodecanoyl-ACP:NADP+ oxidoreductase (EC 1.1.1.0), encoded by MIGLMCHO_01764 or MIGLMCHO_00421 or MIGLMCHO_01247.
- 3-Hydroxyoctodecanoyl-ACP ⇌ H2O + trans-Octodec-2-enoyl-ACP in the cytosol. trans-Octodec-2-enoyl-ACP hydro-lyase (EC 4.2.1.0), encoded by MIGLMCHO_03039.
- ATP + CoA + fa1 → PPi + AMP + fa1coa in the cytosol. FACOAL140(ISO) (EC 6.2.1.3), encoded by MIGLMCHO_00243 or MIGLMCHO_01356 or MIGLMCHO_01704.
- 24 UDP-glucose + Isotetradecanoyllipoteichoic acid (n=24), linked, unsubstituted ⇌ 24 UDP + Isotetradecanoyllipoteichoic acid (n=24), linked, glucose substituted in the cytosol. isotetradecanoyl-lipoteichoic acid synthesis (n=24), linked, glucose substituted (EC 2.4.1.52), encoded by MIGLMCHO_00815.
- CTP + 1,2-dihexadecanoyl-sn-glycerol 3-phosphate → PPi + H+ + CDP-1,2-dihexadecanoylglycerol in the cytosol. CDP-diacylglycerol synthetase (n-C16:0) (EC 2.7.7.41), encoded by MIGLMCHO_01210.
- NADH + H+ + 9-methyl-trans-dec-2-enoyl-ACP → NAD + 9-methyl-decanoyl-ACP in the cytosol. 9-methyl-trans-dec-2-enoyl-ACP:NAD+ oxidoreductase (A-specific) (EC 1.3.1.0), encoded by MIGLMCHO_02652.
- NADH + H+ + 4-methyl-trans-pent-2-enoyl-ACP → NAD + 4-methyl-pentanoyl-ACP in the cytosol. 4-methyl-trans-pent-2-enoyl-ACP:NAD+ oxidoreductase (A-specific) (EC 1.3.1.0), encoded by MIGLMCHO_02652.
- NADH + H+ + 12-methyl-trans-tridec-2-enoyl-ACP → NAD + 12-methyl-tridecanoyl-ACP in the cytosol. 12-methyl-trans-tridec-2-enoyl-ACP:NAD+ oxidoreductase (A-specific) (EC 1.3.1.0), encoded by MIGLMCHO_02652.
- ATP + CoA + fa11 → PPi + AMP + fa11coa in the cytosol. FACOAL170(ISO) (EC 6.2.1.3), encoded by MIGLMCHO_00243 or MIGLMCHO_01356 or MIGLMCHO_01704.
- 4-methyl-3-hydroxy-hexanoyl-ACP ⇌ H2O + 4-methyl-trans-hex-2-enoyl-ACP in the cytosol. 4-methyl-3-hydroxy-hexanoyl-ACP hydro-lyase (EC 4.2.1.0), encoded by MIGLMCHO_03039.
- NADH + H+ + 4-methyl-trans-hex-2-enoyl-ACP → NAD + 4-methyl-hexanoyl-ACP in the cytosol. 4-methyl-trans-hex-2-enoyl-ACP:NAD+ oxidoreductase (A-specific) (EC 1.3.1.0), encoded by MIGLMCHO_02652.
- 24 UDP-glucose + Isohexadecanoyllipoteichoic acid (n=24), linked, unsubstituted ⇌ 24 UDP + Isohexadecanoyllipoteichoic acid (n=24), linked, glucose substituted in the cytosol. isohexadecanoyl-lipoteichoic acid synthesis (n=24), linked, glucose substituted (EC 2.4.1.52), encoded by MIGLMCHO_00815.
- ATP + CoA + fa3 → PPi + AMP + fa3coa in the cytosol. FACOAL150(ISO) (EC 6.2.1.3), encoded by MIGLMCHO_00243 or MIGLMCHO_01356 or MIGLMCHO_01704.
- CTP + 1,2-diisopentadecanoyl-sn-glycerol 3-phosphate → PPi + H+ + CDP-1,2-diisopentadecanoylglycerol in the cytosol. isopentadecanoyl-phosphatidate cytidylyltransferase (EC 2.7.7.41), encoded by MIGLMCHO_01210.
- NAD + Dihydrolipoamide ⇌ NADH + H+ + Lipoamide in the cytosol. Dihydrolipoamide:NAD+ oxidoreductase (EC 1.8.1.4), encoded by MIGLMCHO_01126 or MIGLMCHO_01580.
- NADH + H+ + 8-methyl-trans-non-2-enoyl-ACP → NAD + 8-methyl-nonanoyl-ACP in the cytosol. 8-methyl-trans-non-2-enoyl-ACP:NAD+ oxidoreductase (A-specific) (EC 1.3.1.0), encoded by MIGLMCHO_02652.
- (R)-3-hydroxy-cis-myristol-7-eoyl-[acyl-carrier protein] ⇌ H2O + trans-3-cis-7-myristoleoyl-[acyl-carrier protein] in the cytosol. 3-hydroxyacyl-[acyl-carrier-protein] dehydratase (n-C14:1) (EC 4.2.1.61), encoded by MIGLMCHO_03039.
- 24 UDP-glucose + Stearoyllipoteichoic acid (n=24), linked, unsubstituted ⇌ 24 UDP + Stearoyllipoteichoic acid (n=24), linked, glucose substituted in the cytosol. stearoyl-lipoteichoic acid synthesis (n=24), linked, glucose substituted (EC 2.4.1.52), encoded by MIGLMCHO_00815.
- NADP + Protein dithiol ⇌ NADPH + H+ + Protein disulfide in the cytosol. protein-dithiol:NADP+ oxidoreductase (EC 1.8.1.8), encoded by MIGLMCHO_02691.
- H2O + Cystathionine → NH3 + Pyruvate + Homocysteine in the cytosol. Cystathionine L-homocysteine-lyase (deaminating) (EC 4.4.1.8), encoded by MIGLMCHO_01845 or MIGLMCHO_01910.
- Pyruvate + UTP → UDP + Phosphoenolpyruvate + H+ in the cytosol. UTP:pyruvate 2-O-phosphotransferase (EC 2.7.1.40), encoded by MIGLMCHO_00036.
- CO2 + Acetyl-CoA + H+ + Reducedferredoxin ⇌ CoA + Pyruvate + Oxidizedferredoxin in the cytosol. pyruvate ferredoxin oxidoreductase (EC 1.2.7.1), encoded by MIGLMCHO_00081.
- Pyruvate + CTP → Phosphoenolpyruvate + H+ + CDP in the cytosol. CTP:pyruvate 2-O-phosphotransferase (EC 2.7.1.40), encoded by MIGLMCHO_00036.
- CoA + Indolepyruvate + Oxidizedferredoxin ⇌ CO2 + S-2-(Indol-3-yl)acetyl-CoA + Reducedferredoxin in the cytosol. 3-(indol-3-yl)pyruvate:ferredoxin oxidoreductase (decarboxylating,CoA-indole-acetylating) (EC 1.2.7.8), encoded by MIGLMCHO_00365 or MIGLMCHO_00366.
- CTP + 1,2-diisoheptadecanoyl-sn-glycerol 3-phosphate → PPi + H+ + CDP-1,2-diisoheptadecanoylglycerol in the cytosol. isoheptadecanoyl-phosphatidate cytidylyltransferase (EC 2.7.7.41), encoded by MIGLMCHO_01210.
- ATP + CoA + octadecenoate → PPi + AMP + Octadecenoyl-CoA in the cytosol. fatty-acid--CoA ligase (octadecenoate), encoded by MIGLMCHO_00243 or MIGLMCHO_01356 or MIGLMCHO_01704.
- H2O + TTP → PPi + 2 H+ + dTMP in the cytosol. Nucleoside triphosphate pyrophosphorylase (dttp) (EC 3.6.1.-), encoded by MIGLMCHO_01712.
- 2-Oxobutyrate + 2-Hydroxyethyl-ThPP ⇌ TPP + 2-Aceto-2-hydroxybutanoate in the cytosol. (S)-2-Aceto-2-hydroxybutanoate pyruvate-lyase (carboxylating) (EC 2.2.1.6), encoded by MIGLMCHO_01322 and MIGLMCHO_01323.
- NAD + 4-(Phosphonooxy)-threonine → NADH + CO2 + 3-Amino-2-oxopropyl phosphate in the cytosol. 4-(phosphonooxy)threonine:NAD oxidoreductase (EC 1.1.1.262), encoded by MIGLMCHO_00651.
- 2 ATP + Reduced-Flavoproteins + 2 Cbi(II) ⇌ 3 H+ + 2 Triphosphate + 2 Adenosyl cobinamide + Oxidized-Flavoproteins in the cytosol. rxn42230_c0 (EC 2.5.1.17), encoded by MIGLMCHO_01493.
- AMP + Triphosphate ⇌ ADP + PPi in the cytosol. adenylate kinase (Inorganic triphosphate), encoded by MIGLMCHO_00629.
- H2O + 5-Hydroxyisourate → CO2 + H+ + (R)-Allantoin in the cytosol. rxn04132, no gene assigned.
- H2O + 5-Hydroxyisourate → CO2 + H+ + Allantoin in the cytosol. rxn04133, no gene assigned.
- NH3 + Glyoxalate → H2O + Iminoglycine in the cytosol. RXN-13329, no gene assigned.
- Enterobactin + fe3 → Fe-enterochlin in the extracellular. enterobactin Fe(III) binding (spontaneous), no gene assigned.
- 0.516638 dATP + 0.516638 dGTP + 0.516638 dCTP + 0.516638 TTP → DNA + 2.06655 PPi in the cytosol. DNA synthesis, encoded by (MIGLMCHO_02311 and MIGLMCHO_01565 and MIGLMCHO_01241 and (MIGLMCHO_02117 or MIGLMCHO_02120 or MIGLMCHO_01742) and MIGLMCHO_01791 and MIGLMCHO_02326 and MIGLMCHO_00324 and MIGLMCHO_02919 and MIGLMCHO_01754 and MIGLMCHO_00973 and MIGLMCHO_00660) or MIGLMCHO_01278 or MIGLMCHO_01416.
- 0.524496 ATP + 0.644609 GTP + 0.400378 CTP + 0.432409 UTP → mRNA + 2.00189 PPi in the cytosol. mRNA synthesis, encoded by (MIGLMCHO_02642 or MIGLMCHO_02643) and MIGLMCHO_00937 and MIGLMCHO_00118 and MIGLMCHO_00270 and MIGLMCHO_02223 and (MIGLMCHO_02642 or MIGLMCHO_02643) and MIGLMCHO_03042.
- H2S2O3 + O-Acetyl-L-serine + trdrd → Acetate + H+ + Sulfite + L-Cysteine + trdox in the cytosol. O3-acetyl-L-serine:thiosulfate 2-amino-2-carboxyethyltransferase (reducing, L-cysteine-forming) (EC 2.5.1.47, 2.5.1.49), encoded by MIGLMCHO_02690.
- H2O + trdox + Peptide-L-methionine ⇌ trdrd + Peptide-L-methionine (R)-S-oxide in the cytosol. peptide-methionine:thioredoxin-disulfide S-oxidoreductase (EC 1.8.4.12), encoded by MIGLMCHO_01849.
- H2O2 + trdrd → 2 H2O + trdox in the cytosol. hydrogen peroxide reductase (thioredoxin) (EC 1.11.1.-), encoded by MIGLMCHO_01560.

Genes: MIGLMCHO_00815, MIGLMCHO_00243, MIGLMCHO_01356, MIGLMCHO_01704, MIGLMCHO_02652, MIGLMCHO_01300, MIGLMCHO_01283, MIGLMCHO_01105, MIGLMCHO_02229, MIGLMCHO_00917, MIGLMCHO_02929, MIGLMCHO_01210, MIGLMCHO_01352, MIGLMCHO_00490, MIGLMCHO_00418, MIGLMCHO_00717, MIGLMCHO_01541, MIGLMCHO_00785, MIGLMCHO_00781, MIGLMCHO_01075, MIGLMCHO_01952, MIGLMCHO_02450, MIGLMCHO_02451, MIGLMCHO_00839, MIGLMCHO_02454, MIGLMCHO_01468, MIGLMCHO_00813, MIGLMCHO_03039, MIGLMCHO_02690, MIGLMCHO_00120, MIGLMCHO_03127, MIGLMCHO_01159, MIGLMCHO_00788, MIGLMCHO_01296, MIGLMCHO_00765, MIGLMCHO_01839, MIGLMCHO_01211, MIGLMCHO_02565, MIGLMCHO_00036, MIGLMCHO_00272, MIGLMCHO_02491, MIGLMCHO_01764, MIGLMCHO_00421, MIGLMCHO_01247, MIGLMCHO_01711, MIGLMCHO_00585, MIGLMCHO_00081, MIGLMCHO_01590, MIGLMCHO_02366, MIGLMCHO_01917, MIGLMCHO_01193, MIGLMCHO_01934, MIGLMCHO_00186, MIGLMCHO_00071, MIGLMCHO_00238, MIGLMCHO_00119, MIGLMCHO_01319, MIGLMCHO_01849, MIGLMCHO_02511, MIGLMCHO_01126, MIGLMCHO_01580, MIGLMCHO_00365, MIGLMCHO_00366, MIGLMCHO_00547, MIGLMCHO_01958, MIGLMCHO_00629, MIGLMCHO_01560, MIGLMCHO_02691, MIGLMCHO_01845, MIGLMCHO_01910, MIGLMCHO_01712, MIGLMCHO_01322, MIGLMCHO_01323, MIGLMCHO_00651, MIGLMCHO_01493, MIGLMCHO_02311, MIGLMCHO_01565, MIGLMCHO_01241, MIGLMCHO_02117, MIGLMCHO_02120, MIGLMCHO_01742, MIGLMCHO_01791, MIGLMCHO_02326, MIGLMCHO_00324, MIGLMCHO_02919, MIGLMCHO_01754, MIGLMCHO_00973, MIGLMCHO_00660, MIGLMCHO_01278, MIGLMCHO_01416, MIGLMCHO_01006, MIGLMCHO_02637, MIGLMCHO_02640, MIGLMCHO_01735, MIGLMCHO_02217, MIGLMCHO_02439, MIGLMCHO_00632, MIGLMCHO_00239, MIGLMCHO_02639, MIGLMCHO_02247, MIGLMCHO_00076, MIGLMCHO_02232, MIGLMCHO_02234, MIGLMCHO_02807, MIGLMCHO_01183, MIGLMCHO_02237, MIGLMCHO_00005, MIGLMCHO_00652, MIGLMCHO_02226, MIGLMCHO_02808, MIGLMCHO_00255, MIGLMCHO_02243, MIGLMCHO_00438, MIGLMCHO_00004, MIGLMCHO_02246, MIGLMCHO_02252, MIGLMCHO_02809, MIGLMCHO_02250, MIGLMCHO_01196, MIGLMCHO_00661, MIGLMCHO_01548, MIGLMCHO_02240, MIGLMCHO_00871, MIGLMCHO_00633, MIGLMCHO_01204, MIGLMCHO_02248, MIGLMCHO_02238, MIGLMCHO_01191, MIGLMCHO_02231, MIGLMCHO_02299, MIGLMCHO_02249, MIGLMCHO_02258, MIGLMCHO_02527, MIGLMCHO_03053, MIGLMCHO_02244, MIGLMCHO_01601, MIGLMCHO_00628, MIGLMCHO_02241, MIGLMCHO_00102, MIGLMCHO_02638, MIGLMCHO_02235, MIGLMCHO_01076, MIGLMCHO_02236, MIGLMCHO_00631, MIGLMCHO_02227, MIGLMCHO_02254, MIGLMCHO_01709, MIGLMCHO_00825, MIGLMCHO_02233, MIGLMCHO_02222, MIGLMCHO_02224, MIGLMCHO_01381, MIGLMCHO_02626, MIGLMCHO_02528, MIGLMCHO_02255, MIGLMCHO_02446, MIGLMCHO_02225, MIGLMCHO_02245, MIGLMCHO_00229, MIGLMCHO_02242, MIGLMCHO_00075, MIGLMCHO_02239, MIGLMCHO_00323, MIGLMCHO_02642, MIGLMCHO_02643, MIGLMCHO_00937, MIGLMCHO_00118, MIGLMCHO_00270, MIGLMCHO_02223, MIGLMCHO_03042